Path2Models BMID000000141415: Phenylalanine, tyrosine and tryptophan biosynthesis
Organism: Vibrio harveyi (strain ATCC BAA-1116 / BB120)
32 reactions and 43 genes.
The model assigns no subsystems; reactions are grouped by the KEGG pathway of their KEGG reaction, so a group may be only a fragment of its pathway. Arrows are two-way because the pipeline did not curate directions.

reaction | equation | compartment | EC | gene rule | PMID
MNXR5139_i: L-serine hydro-lyase [adding 1-C-(indol-3-yl)glycerol 3-phosphate; L-tryptophan and glyceraldehyde-3-phosphate-forming] | H2O + D-glyceraldehyde 3-phosphate + L-tryptophan zwitterion <-> L-serine + (1S,2R)-1-C-(indol-3-yl)glycerol 3-phosphate(2-) | intracellular | 4.2.1.20 | VIBHAR_02762 or VIBHAR_02763 or MetaCyc_GJCH_2752_MONOMER | -
MNXR5141_i: (1S,2R)-1-C-(indol-3-yl)glycerol 3-phosphate D-glyceraldehyde-3-phosphate-lyase | indole + D-glyceraldehyde 3-phosphate <-> (1S,2R)-1-C-(indol-3-yl)glycerol 3-phosphate(2-) | intracellular | 4.1.2.8, 4.2.1.20 | VIBHAR_02763 or MetaCyc_GJCH_2752_MONOMER or MetaCyc_GJCH_2753_MONOMER | -
MNXR3091_i: 1-(2-Carboxyphenylamino)-1-deoxy-D-ribulose-5-phosphate carboxy-lyase(cyclizing) | H(+) + 1-(2-carboxylatophenylamino)-1-deoxy-D-ribulose 5-phosphate(3-) <-> CO(2) + H2O + (1S,2R)-1-C-(indol-3-yl)glycerol 3-phosphate(2-) | intracellular | 4.1.1.48 | VIBHAR_02761 or MetaCyc_GJCH_2751_MONOMER | -
MNXR4404_i: prephenate hydro-lyase (decarboxylating; phenylpyruvate-forming) | H(+) + prephenate <-> CO(2) + H2O + keto-phenylpyruvate | intracellular | 1.3.1.12, 4.2.1.51, 4.2.1.91 | VIBHAR_00417 or VIBHAR_01001 or MetaCyc_GJCH_5002_MONOMER | -
MNXR8552_i: L-arogenate hydro-lyase (decarboxylating; L-phenylalanine-forming) | H(+) + L-arogenate(1-) <-> CO(2) + H2O + L-phenylalanine | intracellular | 4.2.1.51, 4.2.1.91 | VIBHAR_00417 or VIBHAR_01001 | -
MNXR4402_i: Prephenate:NAD+ oxidoreductase(decarboxylating) | prephenate + NAD(+) <-> NADH(2-) + CO(2) + 3-(4-hydroxyphenyl)pyruvate | intracellular | 1.3.1.12, 1.3.1.43, 1.3.1.52 | VIBHAR_00993 or MetaCyc_GJCH_985_MONOMER or MetaCyc_GJCH_993_MONOMER | -
MNXR32524_i: L-tyrosine:2-oxoglutarate aminotransferase | 2-oxoglutarate + L-tyrosine zwitterion <-> 3-(4-hydroxyphenyl)pyruvate + L-glutamate | intracellular | 2.6.1.1, 2.6.1.5, 2.6.1.57, 2.6.1.9 | VIBHAR_05719 or VIBHAR_01832 or VIBHAR_01890 | -
MNXR4403_i: Prephenate:NADP+ oxidoreductase(decarboxylating) | CO(2) + 3-(4-hydroxyphenyl)pyruvate + NADPH <-> NADP(+) + prephenate | intracellular | 1.3.1.13, 1.3.1.43 | VIBHAR_00993 or MetaCyc_GJCH_985_MONOMER or MetaCyc_GJCH_993_MONOMER | -
MNXR55917_i: Shikimate:NADP+ 3-oxidoreductase | H(+) + NADPH + 3-Dehydroshikimate <-> NADP(+) + shikimate | intracellular | 1.1.1.25, 1.1.1.282 | VIBHAR_00382 or MetaCyc_GJCH_375_MONOMER | -
MNXR4842_i: ATP:shikimate 3-phosphotransferase | H(+) + 3-phosphoshikimate + ADP <-> ATP + shikimate | intracellular | 2.7.1.71 | VIBHAR_00028 or MetaCyc_GJCH_27_MONOMER | -
MNXR59365_i: Shikimate:pyrroloquinoline-quinone 3-oxidoreductase | 3-Dehydroshikimate + pyrroloquinoline quinol(3-) <-> pyrroloquinoline quinone + shikimate | intracellular | 1.1.5.8, 1.1.99.25 | VIBHAR_00382 | -
MNXR56274_i: shikimate:NAD+ 3-oxidoreductase | H(+) + NADH(2-) + 3-Dehydroshikimate <-> shikimate + NAD(+) | intracellular | 1.1.1.-, 1.1.1.25, 1.1.1.282 | VIBHAR_00382 | -
MNXR7121_i: L-phenylalanine:NAD+ oxidoreductase (deaminating) | H2O + NAD(+) + L-phenylalanine <-> H(+) + NADH(2-) + NH4(+) + keto-phenylpyruvate | intracellular | 1.4.1.20, 1.4.1.9 | VIBHAR_01832 or VIBHAR_01890 or VIBHAR_05719 | -
MNXR729_i: chorismate pyruvate-lyase (amino-accepting; anthranilate-forming) | H(+) + anthranilate + H2O + pyruvate <-> NH4(+) + chorismate(2-) | intracellular | 4.1.3.27 | VIBHAR_02758 or VIBHAR_02759 | -
MNXR1160_i: 5-O-(1-Carboxyvinyl)-3-phosphoshikimate phosphate-lyase (chorismate-forming) | chorismate(2-) + phosphate <-> 5-O-(1-carboxylatovinyl)-3-phosphonatoshikimate | intracellular | 4.2.3.5 | VIBHAR_03114 or MetaCyc_GJCH_3104_MONOMER | -
MNXR4464_i: Phosphoenolpyruvate:3-phosphoshikimate 5-O-(1-carboxyvinyl)-transferase | 3-phosphoshikimate + phosphoenolpyruvate <-> 5-O-(1-carboxylatovinyl)-3-phosphonatoshikimate + phosphate | intracellular | 2.5.1.19 | VIBHAR_01572 or MetaCyc_GJCH_1562_MONOMER | -
MNXR32743_i: Chorismate pyruvate-lyase (amino-accepting) | H(+) + anthranilate + pyruvate + L-glutamate <-> chorismate(2-) + L-glutamine zwitterion | intracellular | 4.1.3.27 | VIBHAR_02758 or VIBHAR_02759 or MetaCyc_GJCH_268_MONOMER or MetaCyc_GJCH_2748_MONOMER | -
MNXR1159_i: Chorismate pyruvatemutase | chorismate(2-) <-> prephenate | intracellular | 5.4.99.5 | VIBHAR_00993 or VIBHAR_01001 or MetaCyc_GJCH_985_MONOMER or MetaCyc_GJCH_993_MONOMER | -
MNXR8691_i: L-arogenate:2-oxoglutarate aminotransferase | oxaloacetate + L-arogenate(1-) <-> L-aspartate(1-) + prephenate | intracellular | 2.6.1.57, 2.6.1.78 | VIBHAR_01890 | -
MNXR33976_i: L-arogenate:2-oxoglutarate aminotransferase | 2-oxoglutarate + L-arogenate(1-) <-> prephenate + L-glutamate | intracellular | 2.6.1.79 | VIBHAR_01890 | -
MNXR32168_i: L-Phenylalanine:2-oxoglutarate aminotransferase | 2-oxoglutarate + L-phenylalanine <-> keto-phenylpyruvate + L-glutamate | intracellular | 2.6.1.1, 2.6.1.24, 2.6.1.42, 2.6.1.5, 2.6.1.57, 2.6.1.58, 2.6.1.60, 2.6.1.7, 2.6.1.9 | VIBHAR_01890 or VIBHAR_01832 or VIBHAR_05719 or MetaCyc_GJCH_4705_MONOMER or MetaCyc_GJCH_1880_MONOMER | -
MNXR10200_i: L-Phenylalanine:oxygen oxidoreductase (deaminating) | H2O + dioxygen + L-phenylalanine <-> NH4(+) + keto-phenylpyruvate + hydrogen peroxide | intracellular | 1.4.3.2 | VIBHAR_01832 or VIBHAR_01890 or VIBHAR_05719 | -
MNXR14134_i: L-Tyrosine:oxygen oxidoreductase (deaminating) | H(+) + H2O + dioxygen + L-tyrosine zwitterion <-> H(+) + NH4(+) + 3-(4-hydroxyphenyl)pyruvate + hydrogen peroxide | intracellular | 1.4.3.2 | VIBHAR_01832 or VIBHAR_01890 or VIBHAR_05719 | -
MNXR18726_i: L-tyrosine:pyruvate aminotransferase | pyruvate + L-tyrosine zwitterion <-> 3-(4-hydroxyphenyl)pyruvate + L-alanine zwitterion | intracellular | 2.6.1.58 | VIBHAR_01832 or VIBHAR_01890 or VIBHAR_05719 | -
MNXR8072_i: L-phenylalanine:pyruvate aminotransferase | pyruvate + L-phenylalanine <-> keto-phenylpyruvate + L-alanine zwitterion | intracellular | 2.6.1.58 | VIBHAR_01832 or VIBHAR_01890 or VIBHAR_05719 | -
MNXR4243_i: L-Phenylalanine,tetrahydrobiopterin:oxygen oxidoreductase (4-hydroxylating) | 5,6,7,8-tetrahydrobiopterin + dioxygen + L-phenylalanine <-> H2O + D-erythro-7,8-dihydrobiopterin + L-tyrosine zwitterion | intracellular | 1.14.16.1 | VIBHAR_05421 | -
MNXR5140_i: L-serine hydro-lyase (adding indole; L-tryptophan-forming) | H2O + L-tryptophan zwitterion <-> indole + L-serine | intracellular | 4.2.1.122, 4.2.1.20 | VIBHAR_02762 or VIBHAR_02763 or MetaCyc_GJCH_2752_MONOMER | -
MNXR1486_i: Phosphoenolpyruvate:D-erythrose-4-phosphate C-(1-carboxyvinyl)transferase (phosphate hydrolysing, 2-carboxy-2-oxoethyl-forming) | H2O + D-erythrose 4-phosphate(2-) + phosphoenolpyruvate <-> 7-phospho-2-dehydro-3-deoxy-D-arabino-heptonate + phosphate | intracellular | 2.5.1.54, 4.1.2.15 | VIBHAR_00992 or VIBHAR_02357 or VIBHAR_06261 or MetaCyc_GJCH_5246_MONOMER or MetaCyc_GJCH_984_MONOMER or MetaCyc_GJCH_2347_MONOMER | -
MNXR1594_i: 2-Dehydro-3-deoxy-D-arabino-heptonate 7-phosphate phosphate-lyase (cyclyzing) | (-)-3-dehydroquinate + phosphate <-> 7-phospho-2-dehydro-3-deoxy-D-arabino-heptonate | intracellular | 4.2.3.4, 4.6.1.3 | VIBHAR_00027 or MetaCyc_GJCH_26_MONOMER | -
MNXR55047_i: N-(5-Phospho-D-ribosyl)anthranilate:pyrophosphate phosphoribosyl-transferase | anthranilate + 5-phosphoribosyl diphosphate <-> diphosphate(3-) + N-(5-phosphonato-beta-D-ribosyl)anthranilate | intracellular | 2.4.2.18 | VIBHAR_02760 or MetaCyc_GJCH_2749_MONOMER or MetaCyc_GJCH_2750_MONOMER | -
MNXR4422_i: N-(5-Phospho-beta-D-ribosyl)anthranilate ketol-isomerase | N-(5-phosphonato-beta-D-ribosyl)anthranilate <-> 1-(2-carboxylatophenylamino)-1-deoxy-D-ribulose 5-phosphate(3-) | intracellular | 5.3.1.24 | VIBHAR_02761 or MetaCyc_GJCH_2751_MONOMER | -
MNXR55233_i: 3-Dehydroquinate hydro-lyase | H2O + 3-Dehydroshikimate <-> (-)-3-dehydroquinate | intracellular | 4.2.1.10 | VIBHAR_00170 or MetaCyc_GJCH_169_MONOMER | -

Genes: VIBHAR_02762, VIBHAR_02763, MetaCyc_GJCH_2752_MONOMER, VIBHAR_05719, VIBHAR_01832, VIBHAR_01890, MetaCyc_GJCH_4705_MONOMER, MetaCyc_GJCH_1880_MONOMER, VIBHAR_05421, VIBHAR_00992, VIBHAR_02357, VIBHAR_06261, MetaCyc_GJCH_5246_MONOMER, MetaCyc_GJCH_984_MONOMER, MetaCyc_GJCH_2347_MONOMER, VIBHAR_03114, MetaCyc_GJCH_3104_MONOMER, MetaCyc_GJCH_2753_MONOMER, VIBHAR_02761, MetaCyc_GJCH_2751_MONOMER, VIBHAR_02760, MetaCyc_GJCH_2749_MONOMER, MetaCyc_GJCH_2750_MONOMER, VIBHAR_02758, VIBHAR_02759, MetaCyc_GJCH_268_MONOMER, MetaCyc_GJCH_2748_MONOMER, VIBHAR_00993, VIBHAR_01001, MetaCyc_GJCH_985_MONOMER, MetaCyc_GJCH_993_MONOMER, VIBHAR_00417, MetaCyc_GJCH_5002_MONOMER, VIBHAR_01572, MetaCyc_GJCH_1562_MONOMER, VIBHAR_00028, MetaCyc_GJCH_27_MONOMER, VIBHAR_00382, MetaCyc_GJCH_375_MONOMER, VIBHAR_00170, MetaCyc_GJCH_169_MONOMER, VIBHAR_00027, MetaCyc_GJCH_26_MONOMER